One subsystem of KBase model GCF_000025265.1, a genome-scale metabolic model of Conexibacter woesei DSM 14684: 19 reactions and 18 genes.
The model file names no subsystems; reactions are grouped by the subsystem or pathway that their identifiers have in BiGG, VMH, KEGG or MetaCyc, so a group may be only a fragment of its pathway.

- NADP + Shikimate <=> NADPH + H+ + 3-Dehydroshikimate in the cytosol. Shikimate:NADP+ 3-oxidoreductase (EC 1.1.1.25, 1.1.1.282), encoded by CWOE_RS15155. KEGG R02413.
- Oxaloacetate + Pretyrosine <=> L-Aspartate + Prephenate in the cytosol. L-arogenate:2-oxoglutarate aminotransferase (EC 2.6.1.57, 2.6.1.78), encoded by CWOE_RS18715. KEGG R01731.
- NAD + Prephenate => NADH + CO2 + p-hydroxyphenylpyruvate in the cytosol. Prephenate:NAD+ oxidoreductase(decarboxylating) (EC 1.3.1.12), encoded by CWOE_RS18705. KEGG R01728.
- NADP + Prephenate => NADPH + CO2 + p-hydroxyphenylpyruvate in the cytosol. Prephenate:NADP+ oxidoreductase(decarboxylating) (EC 1.3.1.13), encoded by CWOE_RS18705. KEGG R01730.
- H+ + Prephenate => H2O + CO2 + Phenylpyruvate in the cytosol. prephenate hydro-lyase (decarboxylating; phenylpyruvate-forming) (EC 4.2.1.51, 4.2.1.91), encoded by CWOE_RS00045. KEGG R01373.
- H2O + Phosphoenolpyruvate + D-Erythrose4-phosphate => Phosphate + DAHP in the cytosol. Phosphoenolpyruvate:D-erythrose-4-phosphate C-(1-carboxyvinyl)transferase (phosphate hydrolysing, 2-carboxy-2-oxoethyl-forming) (EC 2.5.1.54, 4.1.2.15), encoded by CWOE_RS18710 and CWOE_RS25085. KEGG R01826.
- DAHP => Phosphate + 5-Dehydroquinate in the cytosol. 2-Dehydro-3-deoxy-D-arabino-heptonate 7-phosphate phosphate-lyase (cyclyzing) (EC 4.2.3.4), encoded by CWOE_RS07330 and CWOE_RS15260. KEGG R03083.
- 5-Dehydroquinate => H2O + 3-Dehydroshikimate in the cytosol. 3-Dehydroquinate hydro-lyase (EC 4.2.1.10), encoded by CWOE_RS15265. KEGG R03084.
- ATP + Shikimate => ADP + H+ + 3-phosphoshikimate in the cytosol. ATP:shikimate 3-phosphotransferase (EC 2.7.1.71), no gene assigned. KEGG R02412.
- Phosphoenolpyruvate + 3-phosphoshikimate <=> Phosphate + 5-O--1-Carboxyvinyl-3-phosphoshikimate in the cytosol. Phosphoenolpyruvate:3-phosphoshikimate 5-O-(1-carboxyvinyl)-transferase (EC 2.5.1.19), encoded by CWOE_RS18700. KEGG R03460.
- 5-O--1-Carboxyvinyl-3-phosphoshikimate => Phosphate + Chorismate in the cytosol. 5-O-(1-Carboxyvinyl)-3-phosphoshikimate phosphate-lyase (chorismate-forming) (EC 4.2.3.5), encoded by CWOE_RS15255. KEGG R01714.
- L-Glutamine + Chorismate => Pyruvate + L-Glutamate + H+ + Anthranilate in the cytosol. Chorismate pyruvate-lyase (amino-accepting) (EC 4.1.3.27), encoded by CWOE_RS14235. KEGG R00986.
- Anthranilate + PRPP => PPi + H+ + N-5-phosphoribosyl-anthranilate in the cytosol. N-(5-Phospho-D-ribosyl)anthranilate:pyrophosphate phosphoribosyl-transferase (EC 2.4.2.18), encoded by CWOE_RS14245. KEGG R01073.
- N-5-phosphoribosyl-anthranilate <=> 1-(2-carboxyphenylamino)-1-deoxyribulose 5-phosphate in the cytosol. N-(5-Phospho-beta-D-ribosyl)anthranilate ketol-isomerase (EC 5.3.1.24), encoded by CWOE_RS14260. KEGG R03509.
- H+ + 1-(2-carboxyphenylamino)-1-deoxyribulose 5-phosphate => H2O + CO2 + Indoleglycerol phosphate in the cytosol. 1-(2-Carboxyphenylamino)-1-deoxy-D-ribulose-5-phosphate carboxy-lyase(cyclizing) (EC 4.1.1.48), encoded by CWOE_RS14250. KEGG R03508.
- Indoleglycerol phosphate <=> Glyceraldehyde3-phosphate + indol in the cytosol. (1S,2R)-1-C-(indol-3-yl)glycerol 3-phosphate D-glyceraldehyde-3-phosphate-lyase (EC 4.1.2.8, 4.2.1.20), encoded by CWOE_RS14265 and CWOE_RS14270. KEGG R02340.
- L-Serine + indol => H2O + L-Tryptophan in the cytosol. L-serine hydro-lyase (adding indole; L-tryptophan-forming) (EC 4.2.1.122, 4.2.1.20), encoded by CWOE_RS14265 and CWOE_RS14270. KEGG R00674.
- Chorismate => Prephenate in the cytosol. Chorismate pyruvatemutase (EC 5.4.99.5), encoded by CWOE_RS18735. KEGG R01715.
- NH3 + Chorismate => H2O + Pyruvate + H+ + Anthranilate in the cytosol. chorismate pyruvate-lyase (amino-accepting; anthranilate-forming) (EC 4.1.3.27), encoded by CWOE_RS14235. KEGG R00985.

Subsystem: Phenylalanine, tyrosine and tryptophan biosynthesis